Vitamin B12 metabolism in Odoribacter splanchnicus 1651/6, DSM 20712
Subsystem of AGORA 1.03 Odoribacter splanchnicus 1651/6, DSM 20712, a genome-scale metabolic model of Odoribacter splanchnicus 1651/6, DSM 20712. It holds 28 reactions and 16 genes.

- ATP + Cobinamide + H+ <-> Adenosyl cobinamide + triphosphate(5-) in the cytosol. Cobinamide adenyltransferase (EC 2.5.1.17), encoded by 709991.5.peg.2182 or (709991.5.peg.2618 or 709991.5.peg.2085).
- Adenosyl cobinamide + ATP -> Adenosyl cobinamide phosphate + ADP + H+ in the cytosol. Adenosyl cobinamide kinase (EC 2.7.1.156), encoded by 709991.5.peg.2634.
- Adenosyl cobinamide phosphate + GTP + H+ -> Adenosine-GDP-cobinamide + Diphosphate in the cytosol. Adenosyl cobinamide phosphate guanyltransferase (EC 2.7.7.62), encoded by 709991.5.peg.2634.
- Adenosine-GDP-cobinamide + N1-(alpha-D-ribosyl)-5,6-dimethylbenzimidazole -> Adenosylcobalamin + GMP + H+ in the cytosol. Adenosylcobalamin 5-phosphate synthase (EC 2.7.8.26), encoded by 709991.5.peg.2636.
- ATP + Cob(I)alamin + H+ <-> Adenosylcobalamin + triphosphate(5-) in the cytosol. cob(I)alamin adenosyltransferase (EC 2.5.1.17), encoded by 709991.5.peg.2182 or (709991.5.peg.2618 or 709991.5.peg.2085).
- Adenosyl cobinamide + GTP -> Adenosyl cobinamide phosphate + GDP + H+ in the cytosol. Adenosyl cobinamide kinase (GTP), encoded by 709991.5.peg.2634.
- ATP + Cob(I)yrinate a,c diamide + H+ -> Adenosyl cobyrinate diamide + triphosphate(5-) in the cytosol. cob(I)yrinic acid a,c-diamide adenosyltransferase (EC 2.5.1.17), encoded by 709991.5.peg.2182 or (709991.5.peg.2618 or 709991.5.peg.2085).
- Adenosyl cobyrinate diamide + 4 ATP + 4 L-glutamine + 4 H2O -> adenosyl-cobyric acid + 4 ADP + 4 L-glutamate(1-) + 4 H+ + 4 phosphate in the cytosol. adenosylcobyric acid synthase (glutamine-hydrolysing) (EC 6.3.5.10), encoded by 709991.5.peg.2617.
- adenosyl-cobyric acid + 1-Aminopropan-2-ol + ATP -> Adenosyl cobinamide + ADP + H+ + phosphate in the cytosol. adenosylcobinamide-phosphate synthase (EC 6.3.1.10), encoded by 709991.5.peg.2615.
- adenosyl-cobyric acid + D-1-Aminopropan-2-ol O-phosphate + ATP -> Adenosyl cobinamide phosphate + ADP + H+ + phosphate in the cytosol. adenosylcobinamide-phosphate synthase (EC 6.3.1.10), encoded by 709991.5.peg.2615.
- S-Adenosyl-L-methionine + Precorrin 3B -> S-Adenosyl-L-homocysteine + 3 H+ + Precorrin 4 in the cytosol. precorrin-3B C17-methyltransferase (EC 2.1.1.131), encoded by 709991.5.peg.2590.
- S-Adenosyl-L-methionine + Precorrin 4 -> S-Adenosyl-L-homocysteine + H+ + Precorrin 5 in the cytosol. precorrin-4 C11-methyltransferase (EC 2.1.1.133), encoded by 709991.5.peg.2585.
- S-Adenosyl-L-methionine + dihydrosirohydrochlorin -> S-Adenosyl-L-homocysteine + H+ + Precorrin 3 A in the cytosol. precorrin-2 C20-methyltransferase (EC 2.1.1.130), encoded by 709991.5.peg.2569.
- H+ + NADPH + Precorrin 6A -> NADP+ + Precorrin 6B in the cytosol. precorrin-6A reductase (EC 1.3.1.54), encoded by 709991.5.peg.2583.
- 2 S-Adenosyl-L-methionine + Precorrin 6B -> 2 S-Adenosyl-L-homocysteine + CO2 + 2 H+ + Precorrin 8 in the cytosol. precorrin-6Y C5,15-methyltransferase (decarboxylating) (EC 2.1.1.132), encoded by 709991.5.peg.2588 or 709991.5.peg.2588.
- H+ + Precorrin 8 -> Hydrogenobyrinate in the cytosol. precorrin-8X methylmutase (EC 5.4.99.61), encoded by 709991.5.peg.2590.
- 2 ATP + 2 L-glutamine + H2O + Hydrogenobyrinate -> 2 ADP + 2 L-glutamate(1-) + H+ + Hydrogenobyrinate a,c diamide + Diphosphate in the cytosol. Hydrogenobyrinate  <=> Hydrogenobyrinate a,c diamide, encoded by 709991.5.peg.2614.
- N1-(5-Phospho-alpha-D-ribosyl)-5,6-dimethylbenzimidazole + H2O -> phosphate + N1-(alpha-D-ribosyl)-5,6-dimethylbenzimidazole in the cytosol. alpha-ribazole 5-phosphate phosphatase (EC 3.1.3.73), encoded by 709991.5.peg.2637.
- Co2+ + sirohydrochlorin -> cobalt-precorrin 2 + H+ in the cytosol. sirohydrochlorin cobaltochelatase, irreversible, encoded by 709991.5.peg.2593.
- S-Adenosyl-L-methionine + cobalt-precorrin 2 -> S-Adenosyl-L-homocysteine + cobalt-precorrin 3 + H+ in the cytosol. precorrin-2 C20-methyltransferase (EC 2.1.1.151), encoded by 709991.5.peg.2569.
- S-Adenosyl-L-methionine + cobalt-precorrin 3 -> S-Adenosyl-L-homocysteine + cobalt-precorrin 4 in the cytosol. precorrin-3B C17-methyltransferase (EC 2.1.1.131), encoded by 709991.5.peg.2590.
- S-Adenosyl-L-methionine + cobalt-precorrin 4 -> S-Adenosyl-L-homocysteine + cobalt-precorrin 5 + H+ in the cytosol. precorrin-4 C11-methyltransferase (EC 2.1.1.133), encoded by 709991.5.peg.2585.
- S-Adenosyl-L-methionine + cobalt-precorrin 5 + H2O -> acetaldehyde + S-Adenosyl-L-homocysteine + cobalt-precorrin 6 + H+ in the cytosol. precorrin-5 C1-methyltransferase (EC 2.1.1.-), encoded by 709991.5.peg.2585.
- cobalt-precorrin 6 + H+ + NADPH -> cobalt-dihydro-precorrin 6 + NADP+ in the cytosol. precorrin-6A reductase (EC 1.3.1.54), encoded by 709991.5.peg.2583.
- 2 S-Adenosyl-L-methionine + cobalt-dihydro-precorrin 6 -> 2 S-Adenosyl-L-homocysteine + CO2 + cobalt-precorrin 8 + H+ in the cytosol. precorrin-6Y C5,15-methyltransferase (decarboxylating) (EC 2.1.1.132), encoded by 709991.5.peg.2588.
- cobalt-precorrin 8 <-> Cobyrinate in the cytosol. precorrin-8X methylmutase (EC 5.4.99.60), encoded by 709991.5.peg.2590.
- 2 ATP + Cobyrinate + 2 L-glutamine + H2O -> 2 ADP + Cob(II)yrinate a,c diamide + 2 L-glutamate(1-) + H+ + Diphosphate in the cytosol. Cob(II)yrinate a,c-diamide synthase (glutamine-hydrolysing), encoded by 709991.5.peg.2614.
- H+ + L-Threonine O-3-phosphate -> D-1-Aminopropan-2-ol O-phosphate + CO2 in the cytosol. threonine-phosphate decarboxylase, encoded by 709991.5.peg.2616.

Genes: 709991.5.peg.2634, 709991.5.peg.2615, 709991.5.peg.2617, 709991.5.peg.2636, 709991.5.peg.2182, 709991.5.peg.2618, 709991.5.peg.2085, 709991.5.peg.2569, 709991.5.peg.2590, 709991.5.peg.2585, 709991.5.peg.2588, 709991.5.peg.2583, 709991.5.peg.2614, 709991.5.peg.2637, 709991.5.peg.2593, 709991.5.peg.2616